Glutathione metabolism in Streptococcus pneumoniae serotype 14 (strain INV200)
Subsystem of Path2Models BMID000000142308, a genome-scale metabolic model of Streptococcus pneumoniae serotype 14 (strain INV200). It holds 9 reactions and 6 genes.
The model assigns no subsystems; reactions are grouped by the KEGG pathway of their KEGG reaction, so a group may be only a fragment of its pathway. Arrows are two-way because the pipeline did not curate directions.

- CO(2) + D-ribulose 5-phosphate(2-) + NADPH <-> 6-phosphonatooxy-D-gluconate + NADP(+) in the intracellular. 6-phospho-D-gluconate:NADP+ 2-oxidoreductase (decarboxylating) (EC 1.1.1.-, 1.1.1.44), encoded by SPNINV200_03360.
- H(+) + 6-O-phosphono-D-glucono-1,5-lactone + NADPH <-> NADP(+) + beta-D-glucose 6-phosphate(2-) in the intracellular. D-glucose-6-phosphate:NADP+ 1-oxidoreductase (EC 1.1.1.49), encoded by SPNINV200_09930.
- H(+) + glutathione disulfide(2-) + NADPH <-> NADP(+) + 2 glutathione in the intracellular. glutathione:NADP+ oxidoreductase (EC 1.6.4.2, 1.8.1.7), encoded by SPNINV200_06930.
- hydrogen peroxide + 2 glutathione <-> glutathione disulfide(2-) + 2 H2O in the intracellular. glutathione:hydrogen-peroxide oxidoreductase (EC 1.11.1.9), encoded by SPNINV200_02810.
- H(+) + 5'-S-methyl-5'-thioadenosine + spermine(4+) <-> spermidine(3+) + S-adenosylmethioninaminium in the intracellular. S-adenosylmethioninamine:spermidine 3-aminopropyltransferase (EC 2.5.1.16, 2.5.1.22), encoded by SPNINV200_08430.
- H(+) + spermidine(3+) + 5'-S-methyl-5'-thioadenosine <-> putrescine + S-adenosylmethioninaminium in the intracellular. S-adenosylmethioninamine:putrescine 3-aminopropyltransferase (EC 2.5.1.16), encoded by SPNINV200_08430.
- H(+) + 5'-S-methyl-5'-thioadenosine + aminopropylcadaverine <-> S-adenosylmethioninaminium + cadaverine in the intracellular. S-adenosylmethioninamine:cadaverine 3-aminopropyltransferase (EC 2.5.1.16), encoded by SPNINV200_08430.
- H2O + R-S-Cysteinylglycine <-> S-alkyl-L-cysteine + glycine in the intracellular. R04951 (EC 3.4.11.1, 3.4.11.2, 3.4.11.23, 3.4.13.-), encoded by SPNINV200_07060.
- H2O + L-cysteinylglycine <-> glycine + L-cysteine zwitterion in the intracellular. L-cysteinylglycine dipeptidase (EC 3.4.11.1, 3.4.11.2, 3.4.11.23, 3.4.13.-, 3.4.13.18, 3.4.13.3), encoded by SPNINV200_07060.